bin_38 (msysbio/microbetag): Cofactor and Prosthetic Group Metabolism
Organism: an organism or community that the file does not name
5 reactions and 9 genes.
The model file names no subsystems; reactions are grouped by the subsystem or pathway that their identifiers have in BiGG, VMH, KEGG or MetaCyc, so a group may be only a fragment of its pathway.

1. 6-hydroxymethyl-dihydropterin pyrophosphokinase (HPPK2_1)
   6-hydroxymethyl dihydropterin + ATP => 6-hydroxymethyl-dihydropterin pyrophosphate + AMP + H+  (cytosol)
   Genes: scnpilot_p_inoc_scaffold_211_194949_195437__

2. Pantothenate kinase (PNTK_1)
   ATP + (R)-Pantothenate => D-4'-Phosphopantothenate + ADP + H+  (cytosol)

3. Riboflavin synthase (RBFSa_1)
   4-(1-D-Ribitylamino)-5-aminouracil + 3,4-dihydroxy-2-butanone 4-phosphate => 6,7-Dimethyl-8-(1-D-ribityl)lumazine + 2 H2O + Phosphate  (cytosol)
   Genes: scnpilot_p_inoc_scaffold_394_82285_82752__

4. O-succinylbenzoate-CoA ligase (SUCBZL_1)
   ATP + CoA + O-Succinylbenzoate => AMP + Diphosphate + O-Succinylbenzoyl-CoA  (cytosol)

5. Hydrogen peroxide reductase (thioredoxin) (THIORDXi), EC 1.11.1.15, 1.11.1.16
   Hydrogen peroxide + Reduced thioredoxin => 2 H2O + Oxidized thioredoxin  (cytosol)
   Genes: scnpilot_p_inoc_scaffold_160_240183_240512__ or scnpilot_p_inoc_scaffold_360_41506_42075__ or scnpilot_p_inoc_scaffold_38_1812_3404__ or (scnpilot_p_inoc_scaffold_160_240183_240512__ and scnpilot_p_inoc_scaffold_360_102694_103173__) or (scnpilot_p_inoc_scaffold_160_240183_240512__ and scnpilot_p_inoc_scaffold_38_1812_3404__) or (scnpilot_p_inoc_scaffold_261_76776_77633__ and scnpilot_p_inoc_scaffold_360_102694_103173__) or (scnpilot_p_inoc_scaffold_360_102694_103173__ and scnpilot_p_inoc_scaffold_43_31693_32139__) or (scnpilot_p_inoc_scaffold_38_1812_3404__ and scnpilot_p_inoc_scaffold_38_3577_4140__) or (scnpilot_p_inoc_scaffold_160_240183_240512__ and scnpilot_p_inoc_scaffold_38_1812_3404__ and scnpilot_p_inoc_scaffold_38_3577_4140__)

Genes: scnpilot_p_inoc_scaffold_211_194949_195437__, scnpilot_p_inoc_scaffold_394_82285_82752__, scnpilot_p_inoc_scaffold_160_240183_240512__, scnpilot_p_inoc_scaffold_360_41506_42075__, scnpilot_p_inoc_scaffold_38_1812_3404__, scnpilot_p_inoc_scaffold_360_102694_103173__, scnpilot_p_inoc_scaffold_261_76776_77633__, scnpilot_p_inoc_scaffold_43_31693_32139__, scnpilot_p_inoc_scaffold_38_3577_4140__